One subsystem of Path2Models BMID000000142548, a genome-scale metabolic model of Lactobacillus plantarum ZJ316: 24 reactions and 26 genes.
The model assigns no subsystems; reactions are grouped by the KEGG pathway of their KEGG reaction, so a group may be only a fragment of its pathway. Arrows are two-way because the pipeline did not curate directions.

- ATP + L-aspartate(1-) <=> 4-phosphonato-L-aspartic acid(2-) + ADP in the intracellular. ATP:L-aspartate 4-phosphotransferase (EC 2.7.2.4), encoded by zj316_1033 or zj316_2287. KEGG R00480.
- H(+) + 4-phosphonato-L-aspartic acid(2-) + NADPH <=> L-aspartate 4-semialdehyde + NADP(+) + phosphate in the intracellular. L-Aspartate-4-semialdehyde:NADP+ oxidoreductase (phosphorylating) (EC 1.2.1.11), encoded by zj316_2492. KEGG R02291.
- H(+) + NADH(2-) + L-aspartate 4-semialdehyde <=> L-homoserine zwitterion + NAD(+) in the intracellular. L-Homoserine:NAD+ oxidoreductase (EC 1.1.1.3), encoded by zj316_0716 or zj316_2463. KEGG R01773.
- H(+) + L-aspartate 4-semialdehyde + NADPH <=> L-homoserine zwitterion + NADP(+) in the intracellular. L-homoserine:NADP+ oxidoreductase (EC 1.1.1.3), encoded by zj316_0716 or zj316_2463. KEGG R01775.
- CoA + O-succinyl-L-homoserinate(1-) <=> L-homoserine zwitterion + succinyl-CoA(5-) in the intracellular. Succinyl-CoA:L-homoserine O-succinyltransferase (EC 2.3.1.46), encoded by zj316_2465. KEGG R01777.
- H(+) + NADH(2-) + 3-mercaptopyruvate <=> NAD(+) + 3-Mercaptolactate in the intracellular. 3-Mercaptolactate:NAD+ oxidoreductase (EC 1.1.1.27), encoded by zj316_0541 or zj316_0683 or zj316_1133 or zj316_1273 or zj316_2322. KEGG R03104.
- adenine + 5-S-methyl-5-thio-alpha-D-ribofuranose <=> 5'-S-methyl-5'-thioadenosine + H2O in the intracellular. Methylthioadenosine methylthioribohydrolase (EC 3.2.2.16, 3.2.2.9), encoded by zj316_2173. KEGG R01401.
- H2O + L-cystathionine dizwitterion <=> homocysteine zwitterion + NH4(+) + pyruvate in the intracellular. L-cystathionine L-homocysteine-lyase (deaminating; pyruvate-forming) (EC 4.4.1.8), encoded by zj316_0455 or zj316_2639 or zj316_2752. KEGG R01286.
- homocysteine zwitterion + 5-methyltetrahydropteroyltri-L-glutamate(4-) <=> tetrahydropteroyltri-L-glutamate(4-) + L-methionine zwitterion in the intracellular. 5-Methyltetrahydropteroyltri-L-glutamate:L-homocysteine S-methyltransferase (EC 2.1.1.14), encoded by zj316_1426 or zj316_1317 or zj316_1425. KEGG R04405.
- 4-methylthio-2-oxobutanoate + L-glutamate <=> 2-oxoglutarate + L-methionine zwitterion in the intracellular. R07396 (EC 2.6.1.2, 2.6.1.42, 2.6.1.5, 2.6.1.57, 2.6.1.6, 2.6.1.73), encoded by zj316_0532. KEGG R07396.
- H2O + ATP + L-methionine zwitterion <=> diphosphate(3-) + S-adenosyl-L-methionine + phosphate in the intracellular. ATP:L-methionine S-adenosyltransferase (EC 2.5.1.6), encoded by zj316_1321. KEGG R00177.
- H(+) + S-adenosyl-L-homocysteine + L-methionine zwitterion <=> homocysteine zwitterion + S-adenosyl-L-methionine in the intracellular. S-Adenosyl-L-methionine:L-homocysteine S-methyltransferase (EC 2.1.1.-, 2.1.1.10), encoded by zj316_1317 or zj316_1425 or zj316_1426. KEGG R00650.
- homocysteine zwitterion + (S)-4,5-dihydroxypentane-2,3-dione <=> S-(5-deoxy-D-ribos-5-yl)-L-homocysteine zwitterion in the intracellular. S-(5-deoxy-D-ribos-5-yl)-L-homocysteine homocysteine-lyase [(4S)-4,5-dihydroxypentan-2,3-dione-forming] (EC 4.4.1.21), encoded by zj316_0834. KEGG R01291.
- adenine + S-(5-deoxy-D-ribos-5-yl)-L-homocysteine zwitterion <=> S-adenosyl-L-homocysteine + H2O in the intracellular. S-Adenosyl-L-homocysteine homocysteinylribohydrolase (EC 3.2.2.9), encoded by zj316_2173. KEGG R00194.
- O-acetyl-L-homoserine zwitterion + hydrogen sulfide <=> homocysteine zwitterion + acetate in the intracellular. O-acetyl-L-homoserine:hydrogen sulfide S-(3-amino-3-carboxypropyl)transferase (EC 2.5.1.49, 4.2.99.10, 4.2.99.8), encoded by zj316_2464. KEGG R01287.
- acetate + L-cysteine zwitterion <=> O-acetyl-L-serine zwitterion + hydrogen sulfide in the intracellular. O3-acetyl-L-serine:hydrogen-sulfide 2-amino-2-carboxyethyltransferase (EC 2.5.1.47, 2.5.1.49, 2.5.1.65, 4.2.99.8), encoded by zj316_0456. KEGG R00897.
- CoA + O-acetyl-L-serine zwitterion <=> acetyl-CoA(4-) + L-serine in the intracellular. acetyl-CoA:L-serine O-acetyltransferase (EC 2.3.1.30), encoded by zj316_0454. KEGG R00586.
- 2-aminoacrylic acid + H2O <=> L-serine in the intracellular. L-Serine hydro-lyase (EC 4.3.1.17), encoded by zj316_0650 or zj316_0651. KEGG R00590.
- H2O + L-cysteine zwitterion <=> H(+) + NH4(+) + pyruvate + hydrogen sulfide in the intracellular. L-Cysteine hydrogen-sulfide-lyase (deaminating; pyruvate-forming) (EC 4.1.99.1, 4.4.1.1, 4.4.1.8), encoded by zj316_0455 or zj316_2639 or zj316_2752. KEGG R00782.
- H2O + L-cystine zwitterion <=> NH4(+) + pyruvate + 3-disulfanyl-L-alanine zwitterion in the intracellular. L-Cystine L-Cysteine-lyase (deaminating) (EC 4.4.1.1, 4.4.1.8), encoded by zj316_0455 or zj316_2639 or zj316_2752. KEGG R02408.
- H2O + dioxygen + L-methionine zwitterion <=> NH4(+) + hydrogen peroxide + 4-methylthio-2-oxobutanoate in the intracellular. L-Methionine:oxygen oxidoreductase (deaminating) (EC 1.4.3.2), encoded by zj316_0532. KEGG R00648.
- H(+) + thioredoxin + trioxidosulfanidosulfate(1-) + O-acetyl-L-homoserine zwitterion <=> homocysteine zwitterion + thioredoxin disulfide + acetate + HSO(3)(-) in the intracellular. O-acetyl-L-homoserine acetate-lyase (L-homocysteine forming) (EC 2.5.1.49), encoded by zj316_2464. KEGG R02026.
- L-methionine zwitterion + (6S)-5,6,7,8-tetrahydrofolate <=> homocysteine zwitterion + 5-methyltetrahydrofolate(2-) in the intracellular. 5-Methyltetrahydrofolate:L-homocysteine S-methyltransferase (EC 2.1.1.13, 2.1.1.14), encoded by zj316_1317 or zj316_1425 or zj316_1426. KEGG R00946.
- homocysteine zwitterion + betaine <=> N,N-dimethylglycine zwitterion + L-methionine zwitterion in the intracellular. Trimethylaminoacetate:L-homosysteine S-methyltransferase (EC 2.1.1.5), encoded by zj316_1317 or zj316_1425 or zj316_1426. KEGG R02821.

Genes: zj316_1033, zj316_2287, zj316_2492, zj316_0716, zj316_2463, zj316_0532, zj316_2173, zj316_0455, zj316_2639, zj316_2752, zj316_1426, zj316_1317, zj316_1425, zj316_1321, zj316_0834, zj316_0456, zj316_0454, zj316_0650, zj316_0651, zj316_0541, zj316_0683, zj316_1133, zj316_1273, zj316_2322, zj316_2465, zj316_2464

Subsystem: Cysteine and methionine metabolism